Reactions with no subsystem in an organism or community that the file does not name (part 3 of 4)
Subsystem of unknown_taxon_SEED_model (freiburgermsu/CommScores), a genome-scale metabolic model of an organism or community that the file does not name. It holds 393 reactions and 550 genes.

176. Lysophospholipase L1 (2-acylglycerophosphoglycerol, n-C18:1) (periplasm) (rxn08816_c0), EC 3.1.1.5
   H2O + 1-Acyl-sn-glycero-3-phosphoglycerol octadec-11-enoyl <=> H+ + Glycerophosphoglycerol + octadecenoate  (cytosol)
   Genes: BI_S3_assembly.RAST.CDS.4260 or BI_S3_assembly.RAST.CDS.4260_mRNA

177. Lysophospholipase L2 (2-acylglycerophosphoglycerol, n-C16:1) (rxn08849_c0), EC 3.1.1.5
   H2O + 2-Acyl-sn-glycero-3-phosphoglycerol hexadec-9-enoyl <=> H+ + Glycerophosphoglycerol + hexadecenoate  (cytosol)
   Genes: BI_S3_assembly.RAST.CDS.4260 or BI_S3_assembly.RAST.CDS.4260_mRNA

178. 2-acyl-glycerophospho-glycerol acyltransferase (n-C16:1) (rxn07964_c0), EC 2.3.1.40
   ATP + hexadecenoate + 2-Acyl-sn-glycero-3-phosphoglycerol hexadec-9-enoyl => PPi + AMP + H+ + Phosphatidylglycerol dihexadec-9-enoyl  (cytosol)
   Genes: BI_S3_assembly.RAST.CDS.3341 or BI_S3_assembly.RAST.CDS.3341

179. fatty-acid--CoA ligase (hexadecenoate), peroxisomal (rxn09450_c0)
   ATP + CoA + hexadecenoate => PPi + AMP + Hexadecenoyl-CoA  (cytosol)
   Genes: BI_S3_assembly.RAST.CDS.1387 or BI_S3_assembly.RAST.CDS.1387_mRNA

180. Lysophospholipase L2 (2-acylglycerophosphoethanolamine, n-C16:1) (rxn08842_c0), EC 3.1.1.5
   H2O + 2-Acyl-sn-glycero-3-phosphoethanolamine hexadec-9-enoyl <=> H+ + Glycerophosphoethanolamine + hexadecenoate  (cytosol)
   Genes: BI_S3_assembly.RAST.CDS.4260 or BI_S3_assembly.RAST.CDS.4260_mRNA

181. Lysophospholipase L1 (2-acylglycerophosphoethanolamine, n-C14:1) (periplasm) (rxn08805_c0), EC 3.1.1.5
   H2O + 1-Acyl-sn-glycero-3-phosphoethanolamine tetradec-7-enoyl <=> H+ + Glycerophosphoethanolamine + tetradecenoate  (cytosol)
   Genes: BI_S3_assembly.RAST.CDS.4260 or BI_S3_assembly.RAST.CDS.4260_mRNA

182. 2-acyl-glycerophospho-ethanolamine acyltransferase (n-C14:1) (rxn07948_c0), EC 2.3.1.40
   ATP + tetradecenoate + 2-Acyl-sn-glycero-3-phosphoethanolamine tetradec-7-enoyl => PPi + AMP + H+ + phosphatidylethanolamine ditetradec-7-enoyl  (cytosol)
   Genes: BI_S3_assembly.RAST.CDS.3341 or BI_S3_assembly.RAST.CDS.3341

183. 2-acyl-glycerophospho-glycerol acyltransferase (n-C18:1) (rxn07966_c0), EC 2.3.1.40
   ATP + octadecenoate + 2-Acyl-sn-glycero-3-phosphoglycerol octadec-11-enoyl => PPi + AMP + H+ + Phosphatidylglycerol dioctadec-11-enoyl  (cytosol)
   Genes: BI_S3_assembly.RAST.CDS.3341 or BI_S3_assembly.RAST.CDS.3341

184. 2-acyl-glycerophospho-ethanolamine acyltransferase (n-C18:1) (rxn07952_c0), EC 2.3.1.40
   ATP + octadecenoate + 2-Acyl-sn-glycero-3-phosphoethanolamine octadec-11-enoyl => PPi + AMP + H+ + phosphatidylethanolamine dioctadec-11-enoyl  (cytosol)
   Genes: BI_S3_assembly.RAST.CDS.3341 or BI_S3_assembly.RAST.CDS.3341

185. fatty-acid--CoA ligase (octadecenoate) (rxn09448_c0)
   ATP + CoA + octadecenoate => PPi + AMP + Octadecenoyl-CoA  (cytosol)
   Genes: BI_S3_assembly.RAST.CDS.1387 or BI_S3_assembly.RAST.CDS.1387_mRNA

186. Sulfate adenyltransferase (rxn09240_c0)
   H2O + ATP + GTP + Sulfate => Phosphate + PPi + GDP + H+ + APS  (cytosol)
   Genes: (BI_S3_assembly.RAST.CDS.3392 or BI_S3_assembly.RAST.CDS.3392_mRNA) and (BI_S3_assembly.RAST.CDS.3393 or BI_S3_assembly.RAST.CDS.3393_mRNA)

187. L-allo-threonine dehydrogenase (rxn08172_c0)
   NADP + L-Allothreonine <=> NADPH + H+ + L-2-Amino-acetoacetate  (cytosol)
   Genes: BI_S3_assembly.RAST.CDS.1016

188. O-Succinylbenzoyl-CoA 1,4-dihydroxy-2-naphthoate-lyase (rxn02898_c0), EC 4.1.3.36
   Succinylbenzoyl-CoA => CoA + 1-4-Dihydroxy-2-naphthoate  (cytosol)
   Genes: BI_S3_assembly.RAST.CDS.2339 or BI_S3_assembly.RAST.CDS.2339_mRNA

189. succinate dehyrdogenase (rxn10126_c0)
   FADH2 + Ubiquinone-8 => FAD + H+ + Ubiquinol-8  (cytosol)
   Genes: (BI_S3_assembly.RAST.CDS.450 or BI_S3_assembly.RAST.CDS.450_mRNA) and (BI_S3_assembly.RAST.CDS.449 or BI_S3_assembly.RAST.CDS.449_mRNA) and (BI_S3_assembly.RAST.CDS.451 or BI_S3_assembly.RAST.CDS.451_mRNA) and (BI_S3_assembly.RAST.CDS.448 or BI_S3_assembly.RAST.CDS.448_mRNA)

190. 12-methyl-3-hydroxy-tetra-decanoyl-ACP hydro-lyase (rxn05377_c0), EC 4.2.1.0
   12-methyl-3-hydroxy-tetra-decanoyl-ACP <=> H2O + 12-methyl-trans-tetra-dec-2-enoyl-ACP  (cytosol)
   Genes: BI_S3_assembly.RAST.CDS.754

191. 12-methyl-trans-tetra-dec-2-enoyl-ACP:NAD+ oxidoreductase (A-specific) (rxn05437_c0), EC 1.3.1.0
   NADH + H+ + 12-methyl-trans-tetra-dec-2-enoyl-ACP => NAD + 12-methyl-tetra-decanoyl-ACP  (cytosol)
   Genes: BI_S3_assembly.RAST.CDS.2858 or BI_S3_assembly.RAST.CDS.2858_mRNA

192. Lactose galactohydrolase (rxn00816_c0), EC 3.2.1.108, 3.2.1.23
   H2O + LACT <=> D-Glucose + Galactose  (cytosol)
   Genes: BI_S3_assembly.RAST.CDS.126 or BI_S3_assembly.RAST.CDS.126_mRNA

193. Maltodextrin glucosidase (maltopentaose) (rxn08934_c0)
   H2O + Maltopentaose <=> D-Glucose + Maltotetraose  (cytosol)
   Genes: BI_S3_assembly.RAST.CDS.60 or BI_S3_assembly.RAST.CDS.60_mRNA

194. Maltodextrin glucosidase (maltohexaose) (rxn08935_c0)
   H2O + Maltohexaose <=> D-Glucose + Maltopentaose  (cytosol)
   Genes: BI_S3_assembly.RAST.CDS.60 or BI_S3_assembly.RAST.CDS.60_mRNA

195. D glucose aldose ketose isomerase (rxn00223_c0), EC 5.3.1.5
   D-Glucose <=> D-Fructose  (cytosol)
   Genes: BI_S3_assembly.RAST.CDS.1689

196. ATP:D-fructose 6-phosphotransferase (rxn00547_c0), EC 2.7.1.1, 2.7.1.4
   ATP + D-Fructose => ADP + H+ + D-fructose-6-phosphate  (cytosol)
   Genes: BI_S3_assembly.RAST.CDS.875 or BI_S3_assembly.RAST.CDS.875_mRNA

197. D-Mannitol-1-phosphate:NAD+ 5-oxidoreductase (rxn00546_c0), EC 1.1.1.17
   NAD + D-mannitol-1-phosphate <=> NADH + H+ + D-fructose-6-phosphate  (cytosol)
   Genes: BI_S3_assembly.RAST.CDS.1712 or BI_S3_assembly.RAST.CDS.1712_mRNA

198. D mannose 6 phosphate aldose ketose isomerase (rxn00559_c0), EC 5.3.1.8
   D-mannose-6-phosphate <=> D-fructose-6-phosphate  (cytosol)
   Genes: (BI_S3_assembly.RAST.CDS.1112 or BI_S3_assembly.RAST.CDS.1112_mRNA) or (BI_S3_assembly.RAST.CDS.3155 or BI_S3_assembly.RAST.CDS.3155_mRNA)

199. D glucose 6 phosphate aldose ketose isomerase (rxn00558_c0), EC 5.3.1.9
   D-glucose-6-phosphate <=> D-fructose-6-phosphate  (cytosol)
   Genes: (BI_S3_assembly.RAST.CDS.3757 or BI_S3_assembly.RAST.CDS.3757_mRNA) or (BI_S3_assembly.RAST.CDS.3149 or BI_S3_assembly.RAST.CDS.3149_mRNA) or (BI_S3_assembly.RAST.CDS.3150 or BI_S3_assembly.RAST.CDS.3150_mRNA)

200. beta-glucosidase (methyl-alpha-D-glucoside) (rxn09978_c0), EC 3.2.1.21
   H2O + alpha-Methyl-D-glucoside <=> D-Glucose + Methanol  (cytosol)
   Genes: BI_S3_assembly.RAST.CDS.2995 or BI_S3_assembly.RAST.CDS.2995_mRNA or BI_S3_assembly.RAST.CDS.3336 or BI_S3_assembly.RAST.CDS.3336_mRNA

201. beta-glucosidase (rxn09979_c0), EC 3.2.1.21
   H2O + beta-Methylglucoside <=> D-Glucose + Methanol  (cytosol)
   Genes: BI_S3_assembly.RAST.CDS.2995 or BI_S3_assembly.RAST.CDS.2995_mRNA or BI_S3_assembly.RAST.CDS.3336 or BI_S3_assembly.RAST.CDS.3336_mRNA

202. Amylomaltase (maltohexaose) (rxn08129_c0), EC 2.4.1.25
   Maltose + Maltohexaose <=> D-Glucose + Maltoheptaose  (cytosol)
   Genes: BI_S3_assembly.RAST.CDS.1535 or BI_S3_assembly.RAST.CDS.1535_mRNA

203. Maltodextrin phosphorylase (maltoheptaose) (rxn08943_c0)
   Phosphate + Maltoheptaose <=> Glucose-1-phosphate + Maltohexaose  (cytosol)
   Genes: BI_S3_assembly.RAST.CDS.1536 or BI_S3_assembly.RAST.CDS.1536_mRNA

204. Maltodextrin phosphorylase (maltopentaose) (rxn08941_c0)
   Phosphate + Maltopentaose <=> Glucose-1-phosphate + Maltotetraose  (cytosol)
   Genes: (BI_S3_assembly.RAST.CDS.1536 or BI_S3_assembly.RAST.CDS.1536_mRNA) or (BI_S3_assembly.RAST.CDS.1542 or BI_S3_assembly.RAST.CDS.1542_mRNA)

205. 1 4 alpha glucan branching enzyme (rxn05740_c0)
   Phosphate + Glycogen <=> Glucose-1-phosphate + glycogen(n-1)  (cytosol)
   Genes: BI_S3_assembly.RAST.CDS.1542 or BI_S3_assembly.RAST.CDS.1542_mRNA

206. Maltodextrin phosphorylase (maltohexaose) (rxn08942_c0)
   Phosphate + Maltohexaose <=> Glucose-1-phosphate + Maltopentaose  (cytosol)
   Genes: (BI_S3_assembly.RAST.CDS.1536 or BI_S3_assembly.RAST.CDS.1536_mRNA) or (BI_S3_assembly.RAST.CDS.1542 or BI_S3_assembly.RAST.CDS.1542_mRNA)

207. glycogen synthase (ADPGlc) (rxn08615_c0), EC 2.4.1.21
   ADPglucose + glycogen(n-1) <=> ADP + Glycogen  (cytosol)
   Genes: BI_S3_assembly.RAST.CDS.1543 or BI_S3_assembly.RAST.CDS.1543_mRNA

208. P1 P5 bis5 adenosylpentaphosphate nucleotidohydrolase ATP forming (rxn08137_c0), EC 3.6.1.61
   H2O + Bis(5'-adenosyl) pentaphosphate <=> ATP + ADP  (cytosol)
   Genes: BI_S3_assembly.RAST.CDS.3167 or BI_S3_assembly.RAST.CDS.3167_mRNA

209. 8-methyl-3-hydroxy-decanoyl-ACP hydro-lyase (rxn05369_c0), EC 4.2.1.0
   8-methyl-3-hydroxy-decanoyl-ACP <=> H2O + 8-methyl-trans-dec-2-enoyl-ACP  (cytosol)
   Genes: BI_S3_assembly.RAST.CDS.754

210. 8-methyl-trans-dec-2-enoyl-ACP:NAD+ oxidoreductase (A-specific) (rxn05435_c0), EC 1.3.1.0
   NADH + H+ + 8-methyl-trans-dec-2-enoyl-ACP => NAD + 8-methyl-decanoyl-ACP  (cytosol)
   Genes: BI_S3_assembly.RAST.CDS.2858 or BI_S3_assembly.RAST.CDS.2858_mRNA

211. Methyltransferase (rxn11944_c0), EC 2.1.1.-
   S-Adenosyl-L-methionine + Tetrahydropteroyltri-L-glutamate => S-Adenosyl-homocysteine + H+ + 5-Methyltetrahydropteroyltri-L-glutamate  (cytosol)
   Genes: BI_S3_assembly.RAST.CDS.2744 or BI_S3_assembly.RAST.CDS.2744_mRNA or BI_S3_assembly.RAST.CDS.4264 or BI_S3_assembly.RAST.CDS.4264_mRNA

212. S adenosyl L methionine E prop 1 ene 1 2 3 tricarboxylate 2 O methyltransferase (rxn04016_c0), EC 2.1.1.144
   S-Adenosyl-L-methionine + trans-Aconitate <=> S-Adenosyl-homocysteine + (E)-3-(Methoxycarbonyl)pent-2-enedioate  (cytosol)
   Genes: BI_S3_assembly.RAST.CDS.973 or BI_S3_assembly.RAST.CDS.973_mRNA

213. diacylglycerol kinase (n-C14:1) (rxn08296_c0), EC 2.7.1.107
   ATP + 1,2-Diacyl-sn-glycerol ditetradec-7-enoyl => ADP + 1,2-ditetradec-7-enoyl-sn-glycerol 3-phosphate  (cytosol)
   Genes: BI_S3_assembly.RAST.CDS.3777 or BI_S3_assembly.RAST.CDS.3777_mRNA

214. CDP-diacylglycerol synthetase (n-C14:1) (rxn08308_c0), EC 2.7.7.41
   CTP + 1,2-ditetradec-7-enoyl-sn-glycerol 3-phosphate => PPi + H+ + CDP-1,2-ditetradec-7-enoylglycerol  (cytosol)
   Genes: BI_S3_assembly.RAST.CDS.3289 or BI_S3_assembly.RAST.CDS.3289_mRNA

215. CDP-Diacylglycerol pyrophostatase (n-C14:1) (rxn08201_c0), EC 3.6.1.26
   H2O + CDP-1,2-ditetradec-7-enoylglycerol => CMP + H+ + 1,2-ditetradec-7-enoyl-sn-glycerol 3-phosphate  (cytosol)
   Genes: BI_S3_assembly.RAST.CDS.1766 or BI_S3_assembly.RAST.CDS.1766_mRNA

216. anteisoheptadecanoyl-Diacylglycerol kinase (rxn10254_c0), EC 2.7.1.107
   ATP + 1,2-Dianteisoheptadecanoyl-sn-glycerol <=> ADP + 1,2-dianteisoheptadecanoyl-sn-glycerol 3-phosphate  (cytosol)
   Genes: BI_S3_assembly.RAST.CDS.3777 or BI_S3_assembly.RAST.CDS.3777_mRNA

217. anteisoheptadecanoyl-phosphatidate cytidylyltransferase (rxn10221_c0), EC 2.7.7.41
   CTP + 1,2-dianteisoheptadecanoyl-sn-glycerol 3-phosphate => PPi + H+ + CDP-1,2-dianteisoheptadecanoylglycerol  (cytosol)
   Genes: BI_S3_assembly.RAST.CDS.3289 or BI_S3_assembly.RAST.CDS.3289_mRNA

218. 5-methyl-3-hydroxy-hexanoyl-ACP hydro-lyase (rxn05386_c0), EC 4.2.1.0
   5-methyl-3-hydroxy-hexanoyl-ACP <=> H2O + 5-methyl-trans-hex-2-enoyl-ACP  (cytosol)
   Genes: BI_S3_assembly.RAST.CDS.754 or (BI_S3_assembly.RAST.CDS.3294 or BI_S3_assembly.RAST.CDS.3294_mRNA)

219. 5-methyl-trans-hex-2-enoyl-ACP:NAD+ oxidoreductase (A-specific) (rxn05439_c0), EC 1.3.1.0
   NADH + H+ + 5-methyl-trans-hex-2-enoyl-ACP => NAD + 5-methyl-hexanoyl-ACP  (cytosol)
   Genes: BI_S3_assembly.RAST.CDS.2858 or BI_S3_assembly.RAST.CDS.2858_mRNA

220. FMNH2-dependent monooxygenase (sulfoacetate) (rxn08471_c0)
   O2 + FMNH2 + Sulfoacetate => H2O + Glyoxalate + FMN + H+ + Sulfite  (cytosol)
   Genes: BI_S3_assembly.RAST.CDS.743 or BI_S3_assembly.RAST.CDS.743_mRNA

221. aldehyde dehydrogenase (glyoxylate, NAD) (rxn05734_c0)
   H2O + NAD + Glyoxalate <=> NADH + 2 H+ + Oxalate  (cytosol)
   Genes: BI_S3_assembly.RAST.CDS.1705 or BI_S3_assembly.RAST.CDS.1705_mRNA or BI_S3_assembly.RAST.CDS.2216 or BI_S3_assembly.RAST.CDS.2216_mRNA or BI_S3_assembly.RAST.CDS.2280 or BI_S3_assembly.RAST.CDS.2280_mRNA

222. RXN-13329 (rxn23589_c0)
   NH3 + Glyoxalate => H2O + Iminoglycine  (cytosol)
   Genes: unknown gene

223. 7-methyl-3-hydroxy-octanoyl-ACP hydro-lyase (rxn05390_c0), EC 4.2.1.0
   7-methyl-3-hydroxy-octanoyl-ACP <=> H2O + 7-methyl-trans-oct-2-enoyl-ACP  (cytosol)
   Genes: BI_S3_assembly.RAST.CDS.754 or (BI_S3_assembly.RAST.CDS.3294 or BI_S3_assembly.RAST.CDS.3294_mRNA)

224. 7-methyl-trans-oct-2-enoyl-ACP:NAD+ oxidoreductase (A-specific) (rxn05440_c0), EC 1.3.1.0
   NADH + H+ + 7-methyl-trans-oct-2-enoyl-ACP => NAD + 7-methyl-octanoyl-ACP  (cytosol)
   Genes: BI_S3_assembly.RAST.CDS.2858 or BI_S3_assembly.RAST.CDS.2858_mRNA

225. Spermidine acetyltransferase (N8) (rxn09265_c0), EC 2.3.1.57
   Acetyl-CoA + Spermidine => CoA + H+ + N8-Acetylspermidine  (cytosol)
   Genes: BI_S3_assembly.RAST.CDS.1029 or BI_S3_assembly.RAST.CDS.1029_mRNA

226. ATP L selenomethione S adenosyltransferase (rxn03264_c0), EC 2.5.1.6
   H2O + ATP + Selenomethionine => Phosphate + PPi + H+ + Se-Adenosylselenomethionine  (cytosol)
   Genes: BI_S3_assembly.RAST.CDS.2262 or BI_S3_assembly.RAST.CDS.2262_mRNA

227. (S)-Malate:oxygen oxidoreductase (rxn00264_c0), EC 1.1.3.3
   O2 + L-Malate => H2O2 + Oxaloacetate  (cytosol)
   Genes: BI_S3_assembly.RAST.CDS.2371 or BI_S3_assembly.RAST.CDS.2371_mRNA

228. NAD kinase (dTTP) (rxn10060_c0), EC 2.7.1.23
   NAD + TTP => NADP + H+ + dTDP  (cytosol)
   Genes: BI_S3_assembly.RAST.CDS.3517 or BI_S3_assembly.RAST.CDS.3517_mRNA

229. palmitoyl-lipoteichoic acid synthesis (n=24), linked, N-acetylglucosamine substituted (rxn10307_c0), EC 2.7.8.-
   24 UDP-N-acetylglucosamine + Palmitoyllipoteichoic acid (n=24), linked, unsubstituted <=> 24 UDP + Palmitoyllipoteichoic acid (n=24), linked, N-acetyl-D-glucosamine  (cytosol)
   Genes: BI_S3_assembly.RAST.CDS.4225 or BI_S3_assembly.RAST.CDS.4225_mRNA

230. methionyl aminopeptidase (rxn12638_c0)
   H2O + gly-pro-L => Glycine + L-Proline  (cytosol)
   Genes: (BI_S3_assembly.RAST.CDS.1076 or BI_S3_assembly.RAST.CDS.1076_mRNA or BI_S3_assembly.RAST.CDS.3282 or BI_S3_assembly.RAST.CDS.3282_mRNA) or (BI_S3_assembly.RAST.CDS.3661 or BI_S3_assembly.RAST.CDS.3661_mRNA or BI_S3_assembly.RAST.CDS.3984 or BI_S3_assembly.RAST.CDS.3984_mRNA) or (BI_S3_assembly.RAST.CDS.361 or BI_S3_assembly.RAST.CDS.361_mRNA) or (BI_S3_assembly.RAST.CDS.740 or BI_S3_assembly.RAST.CDS.740_mRNA) or (BI_S3_assembly.RAST.CDS.1361 or BI_S3_assembly.RAST.CDS.3766 or BI_S3_assembly.RAST.CDS.573) or (BI_S3_assembly.RAST.CDS.3613 or BI_S3_assembly.RAST.CDS.3613_mRNA) or (BI_S3_assembly.RAST.CDS.1361 or BI_S3_assembly.RAST.CDS.3766 or BI_S3_assembly.RAST.CDS.573)

231. proline oxidase (rxn13741_c0), EC 1.5.1.2
   L-Proline + Ubiquinone-8 => H+ + 1-Pyrroline-5-carboxylate + Ubiquinol-8  (cytosol)
   Genes: BI_S3_assembly.RAST.CDS.791

232. FACOAL150(anteiso) (rxn05248_c0), EC 6.2.1.3
   ATP + CoA + fa4 => PPi + AMP + fa4coa  (cytosol)
   Genes: BI_S3_assembly.RAST.CDS.1387 or BI_S3_assembly.RAST.CDS.1387_mRNA

233. UDP-N-acetyl-D-mannosaminuronic acid transferase (rxn08045_c0)
   Undecaprenyl diphospho N-acetyl-glucosamine + UDP-N-acetyl-D-mannosaminouronate <=> UDP + Undecaprenyl-diphospho-N-acetylglucosamine-N-acetylmannosaminuronate  (cytosol)
   Genes: BI_S3_assembly.RAST.CDS.4236 or BI_S3_assembly.RAST.CDS.4236_mRNA

234. N-Acetyl-D-glucosamine(anhydrous)N-Acetylmuramyl-tetrapeptide beta -1,4-N-acetylglucosaminidase (rxn08078_c0)
   H2O + N-Acetyl-D-glucosamine(anhydrous)N-Acetylmuramyl-tetrapeptide <=> N-Acetyl-D-glucosamine + 1,6-anhydrous-N-Acetylmuramyl-tetrapeptide  (cytosol)
   Genes: BI_S3_assembly.RAST.CDS.3972 or BI_S3_assembly.RAST.CDS.3972_mRNA or BI_S3_assembly.RAST.CDS.900 or BI_S3_assembly.RAST.CDS.900_mRNA

235. anhydrous-N-Acetylmuramyl-tetrapeptide amidase (rxn08124_c0)
   H2O + 1,6-anhydrous-N-Acetylmuramyl-tetrapeptide <=> L-alanine-D-glutamate-meso-2,6-diaminoheptanedioate-D-alanine + 1,6-anhydrous-N-Acetylmuramate  (cytosol)
   Genes: (BI_S3_assembly.RAST.CDS.3225 or BI_S3_assembly.RAST.CDS.3225_mRNA or BI_S3_assembly.RAST.CDS.625) or (BI_S3_assembly.RAST.CDS.3360 or BI_S3_assembly.RAST.CDS.3360_mRNA or BI_S3_assembly.RAST.CDS.3692 or BI_S3_assembly.RAST.CDS.3692_mRNA or BI_S3_assembly.RAST.CDS.3884 or BI_S3_assembly.RAST.CDS.3884_mRNA or BI_S3_assembly.RAST.CDS.625)

236. UDP-N-acetylmuramate:L-alanyl-gamma-D-glutamyl-meso-diaminopimelate-D-alanine ligase (rxn09360_c0)
   ATP + UDP-MurNAc + L-alanine-D-glutamate-meso-2,6-diaminoheptanedioate-D-alanine => ADP + Phosphate + H+ + UDP-N-acetylmuramoyl-L-alanyl-D-gamma-glutamyl-meso-2,6-diaminopimelate-D-alanine  (cytosol)
   Genes: BI_S3_assembly.RAST.CDS.3946 or BI_S3_assembly.RAST.CDS.3946_mRNA

237. UDP-N-acetylmuramoyl-L-alanyl-D-gamma-glutamyl-meso-2,6-diaminopimelate-D-alanine L,D-carboxypeptidase (rxn09359_c0)
   H2O + UDP-N-acetylmuramoyl-L-alanyl-D-gamma-glutamyl-meso-2,6-diaminopimelate-D-alanine <=> D-Alanine + UDP-N-acetylmuramoyl-L-alanyl-D-gamma-glutamyl-meso-2-6-diaminopimelate  (cytosol)
   Genes: BI_S3_assembly.RAST.CDS.1369 or BI_S3_assembly.RAST.CDS.1369_mRNA

238. murein D,D-carboxypeptidase (murein5p4p) (periplasm) (rxn08893_c0), EC 3.4.16.4
   H2O + two linked disacharide pentapeptide and tetrapeptide murein units (uncrosslinked, middle of chain) <=> D-Alanine + two linked disacharide tetrapeptide murein units (uncrosslinked, middle of chain)  (cytosol)
   Genes: BI_S3_assembly.RAST.CDS.1957 or BI_S3_assembly.RAST.CDS.1957_mRNA or BI_S3_assembly.RAST.CDS.2571 or BI_S3_assembly.RAST.CDS.2571_mRNA or BI_S3_assembly.RAST.CDS.390 or BI_S3_assembly.RAST.CDS.390_mRNA or BI_S3_assembly.RAST.CDS.590 or BI_S3_assembly.RAST.CDS.590_mRNA

239. murein D,D-carboxypeptidase (murein5px4p) (periplasm) (rxn08890_c0), EC 3.4.16.4
   H2O + two disacharide linked murein units, pentapeptide crosslinked tetrapeptide (A2pm->D-ala) (middle of chain) <=> D-Alanine + two disacharide linked murein units, tetrapeptide corsslinked tetrapeptide (A2pm->D-ala) (middle of chain)  (cytosol)
   Genes: BI_S3_assembly.RAST.CDS.1957 or BI_S3_assembly.RAST.CDS.1957_mRNA or BI_S3_assembly.RAST.CDS.2571 or BI_S3_assembly.RAST.CDS.2571_mRNA or BI_S3_assembly.RAST.CDS.390 or BI_S3_assembly.RAST.CDS.390_mRNA or BI_S3_assembly.RAST.CDS.590 or BI_S3_assembly.RAST.CDS.590_mRNA

240. murein D,D-endopeptidase (murein4px4p) (periplasm) (rxn08895_c0)
   H2O + two disacharide linked murein units, tetrapeptide corsslinked tetrapeptide (A2pm->D-ala) (middle of chain) <=> two linked disacharide tetrapeptide murein units (uncrosslinked, middle of chain)  (cytosol)
   Genes: (BI_S3_assembly.RAST.CDS.1957 or BI_S3_assembly.RAST.CDS.1957_mRNA or BI_S3_assembly.RAST.CDS.2571 or BI_S3_assembly.RAST.CDS.2571_mRNA or BI_S3_assembly.RAST.CDS.390 or BI_S3_assembly.RAST.CDS.390_mRNA or BI_S3_assembly.RAST.CDS.590 or BI_S3_assembly.RAST.CDS.590_mRNA) or (BI_S3_assembly.RAST.CDS.2430 or BI_S3_assembly.RAST.CDS.2430_mRNA)

241. N-Acetyl-D-glucosamine(anhydrous)N-Acetylmuramyl-tetrapeptide amidase (rxn08076_c0)
   H2O + N-Acetyl-D-glucosamine(anhydrous)N-Acetylmuramyl-tetrapeptide <=> L-alanine-D-glutamate-meso-2,6-diaminoheptanedioate-D-alanine + N-Acetyl-D-glucosamine(anhydrous)N-Acetylmuramic acid  (cytosol)
   Genes: (BI_S3_assembly.RAST.CDS.3225 or BI_S3_assembly.RAST.CDS.3225_mRNA or BI_S3_assembly.RAST.CDS.625) or (BI_S3_assembly.RAST.CDS.3360 or BI_S3_assembly.RAST.CDS.3360_mRNA or BI_S3_assembly.RAST.CDS.3692 or BI_S3_assembly.RAST.CDS.3692_mRNA or BI_S3_assembly.RAST.CDS.3884 or BI_S3_assembly.RAST.CDS.3884_mRNA or BI_S3_assembly.RAST.CDS.625)

242. N-Acetyl-D-glucosamine(anhydrous)N-Acetylmuramyl-tripeptide amidase (rxn08073_c0)
   H2O + N-Acetyl-D-glucosamine(anhydrous)N-Acetylmuramyl-tripeptide <=> L-alanine-D-glutamate-meso-2,6-diaminoheptanedioate + N-Acetyl-D-glucosamine(anhydrous)N-Acetylmuramic acid  (cytosol)
   Genes: (BI_S3_assembly.RAST.CDS.3225 or BI_S3_assembly.RAST.CDS.3225_mRNA or BI_S3_assembly.RAST.CDS.625) or (BI_S3_assembly.RAST.CDS.3360 or BI_S3_assembly.RAST.CDS.3360_mRNA or BI_S3_assembly.RAST.CDS.3692 or BI_S3_assembly.RAST.CDS.3692_mRNA or BI_S3_assembly.RAST.CDS.3884 or BI_S3_assembly.RAST.CDS.3884_mRNA or BI_S3_assembly.RAST.CDS.625)

243. anhydrous-N-Acetylmuramyl-tripeptide amidase (rxn08123_c0)
   H2O + 1,6-anhydrous-N-Acetylmuramyl-tripeptide <=> L-alanine-D-glutamate-meso-2,6-diaminoheptanedioate + 1,6-anhydrous-N-Acetylmuramate  (cytosol)
   Genes: (BI_S3_assembly.RAST.CDS.3225 or BI_S3_assembly.RAST.CDS.3225_mRNA or BI_S3_assembly.RAST.CDS.625) or (BI_S3_assembly.RAST.CDS.3360 or BI_S3_assembly.RAST.CDS.3360_mRNA or BI_S3_assembly.RAST.CDS.3692 or BI_S3_assembly.RAST.CDS.3692_mRNA or BI_S3_assembly.RAST.CDS.3884 or BI_S3_assembly.RAST.CDS.3884_mRNA or BI_S3_assembly.RAST.CDS.625)

244. 1,6-anhydrous-N-Acetylmuramate kinase (rxn08136_c0)
   H2O + ATP + 1,6-anhydrous-N-Acetylmuramate => ADP + MurNAc 6-phosphate  (cytosol)
   Genes: (BI_S3_assembly.RAST.CDS.1136 or BI_S3_assembly.RAST.CDS.1136_mRNA) or BI_S3_assembly.RAST.CDS.1136

245. 3-hydroxyacyl-[acyl-carrier-protein] dehydratase (n-C4:0) (rxn07981_c0), EC 4.2.1.58
   (R)-3-Hydroxyacyl-[acyl-carrier protein] <=> H2O + But-2-enoyl-[acyl-carrier protein]  (cytosol)
   Genes: BI_S3_assembly.RAST.CDS.754

246. lactate oxidation (rxn08792_c0), EC 1.1.2.3
   L-Lactate + Ubiquinone-8 => Pyruvate + Ubiquinol-8  (cytosol)
   Genes: (BI_S3_assembly.RAST.CDS.1717 or BI_S3_assembly.RAST.CDS.1717_mRNA) or BI_S3_assembly.RAST.CDS.1717

247. isopentadecanoyl-Diacylglycerol kinase (rxn10256_c0), EC 2.7.1.107
   ATP + 1,2-Diisopentadecanoyl-sn-glycerol <=> ADP + 1,2-diisopentadecanoyl-sn-glycerol 3-phosphate  (cytosol)
   Genes: BI_S3_assembly.RAST.CDS.3777 or BI_S3_assembly.RAST.CDS.3777_mRNA

248. isopentadecanoyl-phosphatidate cytidylyltransferase (rxn10223_c0), EC 2.7.7.41
   CTP + 1,2-diisopentadecanoyl-sn-glycerol 3-phosphate => PPi + H+ + CDP-1,2-diisopentadecanoylglycerol  (cytosol)
   Genes: BI_S3_assembly.RAST.CDS.3289 or BI_S3_assembly.RAST.CDS.3289_mRNA

249. anteisopentadecanoyl-lipoteichoic acid synthesis (n=24), linked, N-acetylglucosamine substituted (rxn10314_c0), EC 2.7.8.-
   24 UDP-N-acetylglucosamine + Anteisopentadecanoyllipoteichoic acid (n=24), linked, unsubstituted <=> 24 UDP + Anteisopentadecanoyllipoteichoic acid (n=24), linked, N-acetyl-D-glucosamine  (cytosol)
   Genes: BI_S3_assembly.RAST.CDS.4225 or BI_S3_assembly.RAST.CDS.4225_mRNA

250. diacylglycerol kinase (n-C16:0) (rxn08297_c0), EC 2.7.1.107
   ATP + 1,2-Diacyl-sn-glycerol dihexadecanoyl => ADP + 1,2-dihexadecanoyl-sn-glycerol 3-phosphate  (cytosol)
   Genes: BI_S3_assembly.RAST.CDS.3777 or BI_S3_assembly.RAST.CDS.3777_mRNA

251. CDP-diacylglycerol synthetase (n-C16:0) (rxn08309_c0), EC 2.7.7.41
   CTP + 1,2-dihexadecanoyl-sn-glycerol 3-phosphate => PPi + H+ + CDP-1,2-dihexadecanoylglycerol  (cytosol)
   Genes: BI_S3_assembly.RAST.CDS.3289 or BI_S3_assembly.RAST.CDS.3289_mRNA

252. CDP-Diacylglycerol pyrophostatase (n-C16:0) (rxn08202_c0), EC 3.6.1.26
   H2O + CDP-1,2-dihexadecanoylglycerol => CMP + H+ + 1,2-dihexadecanoyl-sn-glycerol 3-phosphate  (cytosol)
   Genes: BI_S3_assembly.RAST.CDS.1766 or BI_S3_assembly.RAST.CDS.1766_mRNA

253. 14-methyl-trans-pentadec-2-enoyl-ACP:NAD+ oxidoreductase (A-specific) (rxn05450_c0), EC 1.3.1.0
   NADH + H+ + 14-methyl-trans-pentadec-2-enoyl-ACP => NAD + 14-methyl-pentadecanoyl-ACP  (cytosol)
   Genes: BI_S3_assembly.RAST.CDS.2858 or BI_S3_assembly.RAST.CDS.2858_mRNA

254. Undecaprenyl-diphospho-N-acetylmuramoyl-(N-acetylglucosamine)- (rxn03406_c0), EC 6.3.1.2
   ATP + NH3 + Undecaprenyl-diphospho-N-acetylmuramoyl-(N-acetylglucosamine)-L-alanyl-D-glutamyl-L-lysyl-D-alanyl-D-alanine => ADP + Phosphate + H+ + Undecaprenyl-diphospho-N-acetylmuramoyl-(N-acetylglucosamine)-L-alanyl-D-glutaminyl-L-lysyl-D-alanyl-D-alanine  (cytosol)
   Genes: BI_S3_assembly.RAST.CDS.4081 or BI_S3_assembly.RAST.CDS.4081_mRNA

255. 10-methyl-trans-undec-2-enoyl-ACP:NAD+ oxidoreductase (A-specific) (rxn05448_c0), EC 1.3.1.0
   NADH + H+ + 10-methyl-trans-undec-2-enoyl-ACP => NAD + 10-methyl-undecanoyl-ACP  (cytosol)
   Genes: BI_S3_assembly.RAST.CDS.2858 or BI_S3_assembly.RAST.CDS.2858_mRNA

256. 6-methyl-trans-hept-2-enoyl-ACP:NAD+ oxidoreductase (A-specific) (rxn05446_c0), EC 1.3.1.0
   NADH + H+ + 6-methyl-trans-hept-2-enoyl-ACP => NAD + 6-methyl-heptanoyl-ACP  (cytosol)
   Genes: BI_S3_assembly.RAST.CDS.2858 or BI_S3_assembly.RAST.CDS.2858_mRNA

257. 11-methyl-3-hydroxy-dodecanoyl-ACP hydro-lyase (rxn05398_c0), EC 4.2.1.0
   11-methyl-3-hydroxy-dodecanoyl-ACP <=> H2O + 11-methyl-trans-dodec-2-enoyl-ACP  (cytosol)
   Genes: BI_S3_assembly.RAST.CDS.754 or (BI_S3_assembly.RAST.CDS.3294 or BI_S3_assembly.RAST.CDS.3294_mRNA)

258. 11-methyl-trans-dodec-2-enoyl-ACP:NAD+ oxidoreductase (A-specific) (rxn05442_c0), EC 1.3.1.0
   NADH + H+ + 11-methyl-trans-dodec-2-enoyl-ACP => NAD + 11-methyl-dodecanoyl-ACP  (cytosol)
   Genes: BI_S3_assembly.RAST.CDS.2858 or BI_S3_assembly.RAST.CDS.2858_mRNA

259. 6-methyl-3-hydroxy-octanoyl-ACP hydro-lyase (rxn05365_c0), EC 4.2.1.0
   6-methyl-3-hydroxy-octanoyl-ACP <=> H2O + 6-methyl-trans-oct-2-enoyl-ACP  (cytosol)
   Genes: BI_S3_assembly.RAST.CDS.754

260. 6-methyl-trans-oct-2-enoyl-ACP:NAD+ oxidoreductase (A-specific) (rxn05434_c0), EC 1.3.1.0
   NADH + H+ + 6-methyl-trans-oct-2-enoyl-ACP => NAD + 6-methyl-octanoyl-ACP  (cytosol)
   Genes: BI_S3_assembly.RAST.CDS.2858 or BI_S3_assembly.RAST.CDS.2858_mRNA

261. 3-hydroxyacyl-[acyl-carrier-protein] dehydratase (n-C12:1) (rxn07976_c0), EC 4.2.1.61
   (R)-3-hydroxy-cis-dodec-5-enoyl-[acyl-carrier protein] <=> H2O + trans-3-cis-5-dodecenoyl-[acyl-carrier protein]  (cytosol)
   Genes: BI_S3_assembly.RAST.CDS.754 or (BI_S3_assembly.RAST.CDS.3294 or BI_S3_assembly.RAST.CDS.3294_mRNA)

262. 3-hydroxyacyl-[acyl-carrier-protein] dehydratase (n-C18:1) (rxn07980_c0), EC 4.2.1.61
   (R)-3-hydroxy-cis-vacc-11-enoyl-[acyl-carrier protein] <=> H2O + trans-3-cis-11-vacceoyl-[acyl-carrier protein]  (cytosol)
   Genes: BI_S3_assembly.RAST.CDS.754

263. heptosyltransferase III (LPS core synthesis) (rxn08712_c0)
   ADP-L-glycero-D-manno-heptose + phospho-heptosyl-heptosyl-kdo2-lipidA <=> ADP + heptosyl-phospho-heptosyl-heptosyl-kdo2-lipidA  (cytosol)
   Genes: BI_S3_assembly.RAST.CDS.1737 or BI_S3_assembly.RAST.CDS.1737_mRNA

264. LPS heptose kinase II (LPS core synthesis) (rxn08709_c0)
   ATP + heptosyl-phospho-heptosyl-heptosyl-kdo2-lipidA => ADP + H+ + phospho-heptosyl-phospho-heptosyl-heptosyl-kdo2-lipidA  (cytosol)
   Genes: BI_S3_assembly.RAST.CDS.2812 or BI_S3_assembly.RAST.CDS.2812_mRNA

265. GDP-mannose mannosyl hydrolase (rxn08599_c0)
   H2O + GDP-mannose <=> GDP + D-Mannose  (cytosol)
   Genes: (BI_S3_assembly.RAST.CDS.2536 or BI_S3_assembly.RAST.CDS.2536_mRNA) or BI_S3_assembly.RAST.CDS.2536

266. glucosyltransferase I (LPS core synthesis) (rxn08618_c0)
   UDP-glucose + inner core oligosaccharide lipid A <=> UDP + 4 H+ + glucosyl-inner core oligosaccharide lipid A  (cytosol)
   Genes: BI_S3_assembly.RAST.CDS.1738 or BI_S3_assembly.RAST.CDS.1738_mRNA

267. 14-methyl-3-hydroxy-hexa-decanoyl-ACP hydro-lyase (rxn05381_c0), EC 4.2.1.0
   14-methyl-3-hydroxy-hexa-decanoyl-ACP <=> H2O + 14-methyl-trans-hexa-dec-2-enoyl-ACP  (cytosol)
   Genes: BI_S3_assembly.RAST.CDS.754 or (BI_S3_assembly.RAST.CDS.3294 or BI_S3_assembly.RAST.CDS.3294_mRNA)

268. 14-methyl-trans-hexa-dec-2-enoyl-ACP:NAD+ oxidoreductase (A-specific) (rxn05438_c0), EC 1.3.1.0
   NADH + H+ + 14-methyl-trans-hexa-dec-2-enoyl-ACP => NAD + 14-methyl-hexa-decanoyl-ACP  (cytosol)
   Genes: BI_S3_assembly.RAST.CDS.2858 or BI_S3_assembly.RAST.CDS.2858_mRNA

269. Acetyl-CoA:maltose O-acetyltransferase (rxn01133_c0), EC 2.3.1.79
   Acetyl-CoA + Maltose => CoA + Acetyl-maltose  (cytosol)
   Genes: BI_S3_assembly.RAST.CDS.144 or BI_S3_assembly.RAST.CDS.144_mRNA

270. aminopeptidase (rxn12643_c0), EC 3.4.13.18
   H2O + Ala-Leu => L-Alanine + L-Leucine  (cytosol)
   Genes: (BI_S3_assembly.RAST.CDS.1076 or BI_S3_assembly.RAST.CDS.1076_mRNA or BI_S3_assembly.RAST.CDS.3282 or BI_S3_assembly.RAST.CDS.3282_mRNA) or (BI_S3_assembly.RAST.CDS.3661 or BI_S3_assembly.RAST.CDS.3661_mRNA or BI_S3_assembly.RAST.CDS.3984 or BI_S3_assembly.RAST.CDS.3984_mRNA) or (BI_S3_assembly.RAST.CDS.361 or BI_S3_assembly.RAST.CDS.361_mRNA) or (BI_S3_assembly.RAST.CDS.740 or BI_S3_assembly.RAST.CDS.740_mRNA) or (BI_S3_assembly.RAST.CDS.1361 or BI_S3_assembly.RAST.CDS.3766 or BI_S3_assembly.RAST.CDS.573) or (BI_S3_assembly.RAST.CDS.3613 or BI_S3_assembly.RAST.CDS.3613_mRNA) or (BI_S3_assembly.RAST.CDS.1361 or BI_S3_assembly.RAST.CDS.3766 or BI_S3_assembly.RAST.CDS.573)

271. 15-methyl-3-hydroxy-hexa-decanoyl-ACP hydro-lyase (rxn05406_c0), EC 4.2.1.0
   15-methyl-3-hydroxy-hexa-decanoyl-ACP <=> H2O + 15-methyl-trans-hexa-dec-2-enoyl-ACP  (cytosol)
   Genes: BI_S3_assembly.RAST.CDS.754 or (BI_S3_assembly.RAST.CDS.3294 or BI_S3_assembly.RAST.CDS.3294_mRNA)

272. 15-methyl-trans-hexa-dec-2-enoyl-ACP:NAD+ oxidoreductase (A-specific) (rxn05444_c0), EC 1.3.1.0
   NADH + H+ + 15-methyl-trans-hexa-dec-2-enoyl-ACP => NAD + 15-methyl-hexa-decanoyl-ACP  (cytosol)
   Genes: BI_S3_assembly.RAST.CDS.2858 or BI_S3_assembly.RAST.CDS.2858_mRNA

273. GTP GTP guanylyltransferase (rxn07846_c0), EC 2.7.7.65
   2 GTP => 2 PPi + 2 H+ + cdiGMP  (cytosol)
   Genes: BI_S3_assembly.RAST.CDS.2731 or BI_S3_assembly.RAST.CDS.2419

274. cyclic bis(3->5')diguanylate 3-guanylylhydrolase (rxn14146_c0), EC 3.1.4.52
   H2O + cdiGMP <=> H+ + 5'-Phosphoguanylyl(3'->5')guanosine  (cytosol)
   Genes: BI_S3_assembly.RAST.CDS.3798 or (BI_S3_assembly.RAST.CDS.2450 or BI_S3_assembly.RAST.CDS.2451 or BI_S3_assembly.RAST.CDS.2724) or BI_S3_assembly.RAST.CDS.1640 or BI_S3_assembly.RAST.CDS.3722 or BI_S3_assembly.RAST.CDS.1397 or BI_S3_assembly.RAST.CDS.1645 or BI_S3_assembly.RAST.CDS.2855

275. FACOAL170(anteiso) (rxn05251_c0), EC 6.2.1.3
   ATP + CoA + fa12 => PPi + AMP + fa12coa  (cytosol)
   Genes: BI_S3_assembly.RAST.CDS.1387 or BI_S3_assembly.RAST.CDS.1387_mRNA

276. fatty-acid-CoA thioesterase (tetradecenoate) (rxn08442_c0)
   H2O + Tetradecenoyl-CoA => CoA + 2 H+ + tetradecenoate  (cytosol)
   Genes: BI_S3_assembly.RAST.CDS.116 or BI_S3_assembly.RAST.CDS.116_mRNA

277. 3-hydroxyacyl-[acyl-carrier-protein] dehydratase (n-C16:1) (rxn07978_c0), EC 4.2.1.61
   (R)-3-hydroxy-cis-palm-9-eoyl-[acyl-carrier protein] <=> H2O + trans-3-cis-9-palmitoleoyl-[acyl-carrier protein]  (cytosol)
   Genes: BI_S3_assembly.RAST.CDS.754

278. polyphosphate kinase (rxn09176_c0), EC 2.7.4.1
   ATP + Phosphate <=> ADP + PPi  (cytosol)
   Genes: BI_S3_assembly.RAST.CDS.3653 or BI_S3_assembly.RAST.CDS.3653_mRNA

279. isohexadecanoyl-Diacylglycerol kinase (rxn10258_c0), EC 2.7.1.107
   ATP + 1,2-Diisohexadecanoyl-sn-glycerol => ADP + 1,2-diisohexadecanoyl-sn-glycerol 3-phosphate  (cytosol)
   Genes: BI_S3_assembly.RAST.CDS.3777 or BI_S3_assembly.RAST.CDS.3777_mRNA

280. isohexadecanoyl-phosphatidate cytidylyltransferase (rxn10225_c0), EC 2.7.7.41
   CTP + 1,2-diisohexadecanoyl-sn-glycerol 3-phosphate => PPi + H+ + CDP-1,2-diisohexadecanoylglycerol  (cytosol)
   Genes: BI_S3_assembly.RAST.CDS.3289 or BI_S3_assembly.RAST.CDS.3289_mRNA

281. Lysophospholipase L2 (2-acylglycerophosphoglycerol, n-C14:1) (rxn08847_c0), EC 3.1.1.5
   H2O + 2-Acyl-sn-glycero-3-phosphoglycerol tetradec-7-enoyl => H+ + Glycerophosphoglycerol + tetradecenoate  (cytosol)
   Genes: BI_S3_assembly.RAST.CDS.4260 or BI_S3_assembly.RAST.CDS.4260_mRNA

282. diacylglycerol kinase (n-C18:0) (rxn08299_c0), EC 2.7.1.107
   ATP + 1,2-Diacyl-sn-glycerol dioctadecanoyl => ADP + 1,2-dioctadecanoyl-sn-glycerol 3-phosphate  (cytosol)
   Genes: BI_S3_assembly.RAST.CDS.3777 or BI_S3_assembly.RAST.CDS.3777_mRNA

283. CDP-diacylglycerol synthetase (n-C18:0) (rxn08311_c0), EC 2.7.7.41
   CTP + 1,2-dioctadecanoyl-sn-glycerol 3-phosphate => PPi + H+ + CDP-1,2-dioctadecanoylglycerol  (cytosol)
   Genes: BI_S3_assembly.RAST.CDS.3289 or BI_S3_assembly.RAST.CDS.3289_mRNA

284. CDP-Diacylglycerol pyrophostatase (n-C18:0) (rxn08204_c0), EC 3.6.1.26
   H2O + CDP-1,2-dioctadecanoylglycerol => CMP + H+ + 1,2-dioctadecanoyl-sn-glycerol 3-phosphate  (cytosol)
   Genes: BI_S3_assembly.RAST.CDS.1766 or BI_S3_assembly.RAST.CDS.1766_mRNA

285. NADH:hydrogen-peroxide oxidoreductase (rxn00066_c0), EC 1.11.1.1
   NADH + H2O2 + H+ => 2 H2O + NAD  (cytosol)
   Genes: BI_S3_assembly.RAST.CDS.353 and (BI_S3_assembly.RAST.CDS.352 or BI_S3_assembly.RAST.CDS.352_mRNA) and (BI_S3_assembly.RAST.CDS.353 or BI_S3_assembly.RAST.CDS.353_mRNA)